KBase model GCF_001700965.1: Peptidoglycan biosynthesis
Organism: Stenotrophomonas nitritireducens
7 reactions and 4 genes.
The model file names no subsystems; reactions are grouped by the subsystem or pathway that their identifiers have in BiGG, VMH, KEGG or MetaCyc, so a group may be only a fragment of its pathway.

reaction | equation | compartment | EC | gene rule | PMID
rxn03901_c0: Undecaprenyl-diphosphate phosphohydrolase | H2O + Bactoprenyl diphosphate -> Phosphate + 2 H+ + Undecaprenylphosphate | cytosol | 3.6.1.27 | BCV67_RS09030 | -
rxn03903_c0: UDPMurAc(oyl-L-Ala-D-gamma-Glu-L-Lys-D-Ala-D-Ala):undecaprenyl-phosphate phospho-N-acetylmuramoyl-pentapeptide-transferase | Undecaprenylphosphate + UDPMurAc(oyl-L-Ala-D-gamma-Glu-L-Lys-D-Ala-D-Ala) <-> UMP + MurAc(oyl-L-Ala-D-gamma-Glu-L-Lys-D-Ala-D-Ala)-diphospho- undecaprenol | cytosol | 2.7.8.13 | BCV67_RS13200 | -
rxn03904_c0: UDP-N-acetylmuramoyl-L-alanyl-gamma-D-glutamyl-meso-2,6-diaminopimeloyl-D-alanyl-D-alanine:undecaprenyl-phosphate phospho-N-acetylmuramoyl-pentapeptide-transferase | Undecaprenylphosphate + UDP-N-acetylmuramoyl-L-alanyl-D-glutamyl-6-carboxy-L-lysyl-D-alanyl- D-alanine <-> UMP + Undecaprenyl-diphospho-N-acetylmuramoyl-L-alanyl-D-glutamyl-meso-2-6-diaminopimeloyl-D-alanyl-D-alanine | cytosol | 2.7.8.13 | BCV67_RS13200 | -
rxn03408_c0: UDP-N-acetyl-D-glucosamine:undecaprenyl-diphospho-N-acetylmuramoyl-L-alanyl-gamma-D-glutamyl-meso-2,6-diaminopimeloyl-D-alanyl-D-alanine 4-beta-N-acetylglucosaminlytransferase | UDP-N-acetylglucosamine + Undecaprenyl-diphospho-N-acetylmuramoyl-L-alanyl-D-glutamyl-meso-2-6-diaminopimeloyl-D-alanyl-D-alanine <-> UDP + Undecaprenyl-diphospho-N-acetylmuramoyl--N-acetylglucosamine-L-ala-D-glu-meso-2-6-diaminopimeloyl-D-ala-D-ala | cytosol | 2.4.1.227 | BCV67_RS13210 | -
rxn03409_c0: Undecaprenyl-diphospho-N-acetylmuramoyl-(N-acetylglucosamine)- | ATP + NH3 + Undecaprenyl-diphospho-N-acetylmuramoyl--N-acetylglucosamine-L-ala-D-glu-meso-2-6-diaminopimeloyl-D-ala-D-ala -> ADP + Phosphate + H+ + Undecaprenyl-diphospho-N-acetylmuramoyl-(N-acetylglucosamine)-L-alanyl-D-glutaminyl-meso-2,6-diaminopimeloyl-D-alanyl-D-alanine | cytosol | 6.3.1.2 | BCV67_RS09025 | -
rxn03933_c0: UDP-N-acetyl-D-glucosamine:N-acetyl-alpha-D-muramyl(oyl-L-Ala-gamma-D-Glu-L-Lys-D-Ala-D-Ala)-diphosphoundecaprenol 4-beta-N-acetylglucosaminlytransferase | UDP-N-acetylglucosamine + MurAc(oyl-L-Ala-D-gamma-Glu-L-Lys-D-Ala-D-Ala)-diphospho- undecaprenol <-> UDP + Undecaprenyl-diphospho-N-acetylmuramoyl-(N-acetylglucosamine)-L-alanyl-gamma-D-glutamyl-L-lysyl-D-alanyl-D-alanine | cytosol | 2.4.1.227 | BCV67_RS13210 | -
rxn03407_c0: Undecaprenyl-diphospho-N-acetylmuramoyl-(N-acetylglucosamine)-L-alanyl-gamma-D-glutamyl-L-lysyl-D-alanyl-D-alanine:ammonia ligase (ADP-forming) | ATP + NH3 + Undecaprenyl-diphospho-N-acetylmuramoyl-(N-acetylglucosamine)-L-alanyl-gamma-D-glutamyl-L-lysyl-D-alanyl-D-alanine -> ADP + Phosphate + H+ + Undecaprenyl-diphospho-N-acetylmuramoyl-(N-acetylglucosamine)-L-alanyl-D-isoglutaminyl-L-lysyl-D-alanyl-D-alanine | cytosol | 6.3.5.- | BCV67_RS09025 | -